sulfate reduction II (assimilatory) in an organism or community that the file does not name
Subsystem of Oxford Tomato Core Model (rtsantos3/RiceMM), a genome-scale metabolic model of an organism or community that the file does not name. It holds 3 reactions.

- Sulfate + 0.9 ATP + 0.1 aATP + 0.45 H+ -> APS + 0.45 bPPI + 0.55 PPi in the plastid. SULFATE-ADENYLYLTRANS-RXN:Sulfate adenylyltransferase (EC 2.7.7.4), no gene assigned.
- APS + 2 GSH -> 1.85 H+ + 0.15 aSO3 + 0.85 Sulfite + OXIDIZED-GLUTATHIONE + AMP in the plastid. 1.8.4.9-RXN:Adenylyl-sulfate reductase (glutathione), no gene assigned.
- 0.15 aSO3 + 0.85 Sulfite + 6.85 H+ + 6 Reduced_ferredoxins -> 6 Oxidized_ferredoxins + H2S + 3 H2O in the plastid. SULFITE-REDUCTASE-FERREDOXIN-RXN:Sulfite reductase (ferredoxin) (EC 1.8.7.1), no gene assigned.